Pathway: Metabolic pathways - Chelatococcus sp. CO-6 (part 3 of 9)
KEGG pathway chel01100
Organism: Chelatococcus sp. CO-6 (Prokaryotes > Bacteria > Alphaproteobacteria > Chelatococcus)
Genes are placed on KEGG's reference pathway by orthology. The organism may not use every step.

## Thiamine salvage pathway, HMP/HET => TMP (module M00899, complete in this genome)
Step 4: 4-Amino-5-hydroxymethyl-2-methylpyrimidine diphosphate + 4-Methyl-5-(2-phosphooxyethyl)thiazole <=> Thiamin monophosphate. 4-Amino-5-hydroxymethyl-2-methylpyrimidine diphosphate + 4-Methyl-5-(2-phosphooxyethyl)thiazole <=> Diphosphate + Thiamin monophosphate (R03223, EC 2.5.1.3). Catalysed by thiamine-phosphate pyrophosphorylase: AL346_01365, AL346_03115.

## GDP-L-Col biosynthesis, GDP-Man => GDP-L-Col (module M01017, complete in this genome)
Step 1: GDP-mannose <=> GDP-4-dehydro-6-deoxy-D-mannose. GDP-mannose <=> GDP-4-dehydro-6-deoxy-D-mannose + H2O (R00888, EC 4.2.1.47). Catalysed by GDPmannose 4,6-dehydratase: AL346_24240.
Step 2: GDP-4-dehydro-6-deoxy-D-mannose <=> GDP-4-dehydro-3,6-dideoxy-alpha-D-mannose. GDP-4-dehydro-6-deoxy-D-mannose + L-Glutamate <=> GDP-4-dehydro-3,6-dideoxy-alpha-D-mannose + 2-Oxoglutarate + Ammonia (R11409, EC 4.2.1.168). Catalysed by GDP-4-dehydro-6-deoxy-alpha-D-mannose 3-dehydratase: AL346_24230.
Step 3: GDP-4-dehydro-3,6-dideoxy-alpha-D-mannose <=> GDP-beta-L-colitose. GDP-beta-L-colitose + NAD+ <=> GDP-4-dehydro-3,6-dideoxy-alpha-D-mannose + NADH + H+ (R10420, EC 1.1.1.356). Catalysed by GDP-L-colitose synthase: AL346_24235. Alternatively: GDP-beta-L-colitose + NADP+ <=> GDP-4-dehydro-3,6-dideoxy-alpha-D-mannose + NADPH + H+ (R10421, EC 1.1.1.356). Catalysed by GDP-L-colitose synthase: AL346_24235.

## Serine biosynthesis, glycerate-3P => serine (module M00020, complete in this genome)
Step 1: 3-Phospho-D-glycerate <=> 3-Phosphonooxypyruvate. 3-Phospho-D-glycerate + NAD+ <=> 3-Phosphonooxypyruvate + NADH + H+ (R01513, EC 1.1.1.95). Catalysed by D-3-phosphoglycerate dehydrogenase / 2-oxoglutarate reductase: AL346_02955, AL346_23555.
Step 2: 3-Phosphonooxypyruvate <=> O-Phospho-L-serine. O-Phospho-L-serine + 2-Oxoglutarate <=> 3-Phosphonooxypyruvate + L-Glutamate (R04173, EC 2.6.1.52). Catalysed by phosphoserine aminotransferase: AL346_02960.
Step 3: O-Phospho-L-serine <=> L-Serine. O-Phospho-L-serine + H2O <=> L-Serine + Orthophosphate (R00582, EC 3.1.3.3). Catalysed by phosphoserine phosphatase: AL346_01655.

## Proline biosynthesis, glutamate => proline (module M00015, complete in this genome)
Step 1: L-Glutamate <=> L-Glutamyl 5-phosphate. ATP + L-Glutamate <=> ADP + L-Glutamyl 5-phosphate (R00239, EC 2.7.2.11). Catalysed by glutamate 5-kinase: AL346_11795.
Step 2: L-Glutamyl 5-phosphate <=> L-Glutamate 5-semialdehyde. L-Glutamate 5-semialdehyde + Orthophosphate + NADP+ <=> L-Glutamyl 5-phosphate + NADPH + H+ (R03313, EC 1.2.1.41). Catalysed by glutamate-5-semialdehyde dehydrogenase: proA (AL346_11790).
Step 3: L-Glutamate 5-semialdehyde <=> (S)-1-Pyrroline-5-carboxylate. L-Glutamate 5-semialdehyde <=> (S)-1-Pyrroline-5-carboxylate + H2O (R03314). Non-enzymatic.
Step 4: (S)-1-Pyrroline-5-carboxylate <=> L-Proline. L-Proline + NADP+ <=> (S)-1-Pyrroline-5-carboxylate + NADPH + H+ (R01251, EC 1.5.1.2). Catalysed by pyrroline-5-carboxylate reductase: AL346_02460.

## Propanoyl-CoA metabolism, propanoyl-CoA => succinyl-CoA (module M00741, complete in this genome)
Step 1: Propanoyl-CoA <=> (S)-Methylmalonyl-CoA. ATP + Propanoyl-CoA + HCO3- <=> ADP + Orthophosphate + (S)-Methylmalonyl-CoA (R01859, EC 6.4.1.3). Catalysed by propionyl-CoA carboxylase alpha subunit: AL346_00380; propionyl-CoA carboxylase beta subunit: AL346_00410.
Step 2: (S)-Methylmalonyl-CoA <=> (R)-Methylmalonyl-CoA. (R)-Methylmalonyl-CoA <=> (S)-Methylmalonyl-CoA (R02765, EC 5.1.99.1). Catalysed by methylmalonyl-CoA/ethylmalonyl-CoA epimerase: AL346_17650.
Step 3: (R)-Methylmalonyl-CoA <=> Succinyl-CoA (R00833, EC 5.4.99.2). Catalysed by methylmalonyl-CoA mutase: AL346_17110, AL346_17120.

## UDP-Glc biosynthesis, Glc => UDP-Glc (module M00549, complete in this genome)
Step 1: alpha-D-Glucose <=> alpha-D-Glucose 6-phosphate. Reaction R01786 (AL346_03620), as in step 1 of module M00001.
Step 2: alpha-D-Glucose 6-phosphate <=> D-Glucose 1-phosphate. D-Glucose 1-phosphate <=> alpha-D-Glucose 6-phosphate (R00959, EC 5.4.2.2). Catalysed by phosphoglucomutase: AL346_10570; phosphomannomutase / phosphoglucomutase: AL346_06080.
Step 3: D-Glucose 1-phosphate <=> UDP-glucose. UTP + D-Glucose 1-phosphate <=> Diphosphate + UDP-glucose (R00289, EC 2.7.7.9). Catalysed by UTP--glucose-1-phosphate uridylyltransferase: AL346_03380.

## Assimilatory nitrate reduction, nitrate => ammonia (module M00531, complete in this genome)
Step 1: Nitrate <=> Nitrite. Reaction R00798 (AL346_14645, AL346_21350, AL346_21355), as in step 1 of module M00529.
Step 2: Nitrite <=> Ammonia. Ammonia + 3 NAD+ + 2 H2O <=> Nitrite + 3 NADH + 3 H+ (R00787, EC 1.7.1.4). Catalysed by nitrite reductase [NAD(P)H] small subunit: AL346_14640; nitrite reductase [NAD(P)H] large subunit: AL346_14635. Alternatively: Ammonia + 3 NADP+ + 2 H2O <=> Nitrite + 3 NADPH + 3 H+ (R00789, EC 1.7.1.4). Catalysed by nitrite reductase [NAD(P)H] small subunit: AL346_14640; nitrite reductase [NAD(P)H] large subunit: AL346_14635.

## Phosphatidylcholine (PC) biosynthesis, PE => PC (module M00091, complete in this genome)
Step 1: Phosphatidylethanolamine <=> Phosphatidyl-N-methylethanolamine. S-Adenosyl-L-methionine + Phosphatidylethanolamine <=> S-Adenosyl-L-homocysteine + Phosphatidyl-N-methylethanolamine (R02056, EC 2.1.1.17). Catalysed by phosphatidylethanolamine/phosphatidyl-N-methylethanolamine N-methyltransferase: AL346_05530, AL346_06630, AL346_08735.
Step 2: Phosphatidyl-N-methylethanolamine <=> Phosphatidyl-N-dimethylethanolamine. S-Adenosyl-L-methionine + Phosphatidyl-N-methylethanolamine <=> S-Adenosyl-L-homocysteine + Phosphatidyl-N-dimethylethanolamine (R03424, EC 2.1.1.71). Catalysed by phosphatidylethanolamine/phosphatidyl-N-methylethanolamine N-methyltransferase: AL346_05530, AL346_06630, AL346_08735.
Step 3: Phosphatidyl-N-dimethylethanolamine <=> Phosphatidylcholine. S-Adenosyl-L-methionine + Phosphatidyl-N-dimethylethanolamine <=> S-Adenosyl-L-homocysteine + Phosphatidylcholine (R01320, EC 2.1.1.71). Catalysed by phosphatidylethanolamine/phosphatidyl-N-methylethanolamine N-methyltransferase: AL346_05530, AL346_06630, AL346_08735.

## Phosphatidylethanolamine (PE) biosynthesis, PA => PS => PE (module M00093, complete in this genome)
Step 1: Phosphatidate <=> CDP-diacylglycerol. CTP + Phosphatidate <=> Diphosphate + CDP-diacylglycerol (R01799, EC 2.7.7.41). Catalysed by phosphatidate cytidylyltransferase: AL346_17750.
Step 2: CDP-diacylglycerol <=> Phosphatidylserine. CDP-diacylglycerol + L-Serine <=> CMP + Phosphatidylserine (R01800, EC 2.7.8.8). Catalysed by CDP-diacylglycerol---serine O-phosphatidyltransferase: AL346_14560.
Step 3: Phosphatidylserine <=> Phosphatidylethanolamine. Phosphatidylserine <=> Phosphatidylethanolamine + CO2 (R02055, EC 4.1.1.65). Catalysed by phosphatidylserine decarboxylase: AL346_14555.

## Arginine biosynthesis, ornithine => arginine (module M00844, complete in this genome)
Step 1: Carbamoyl phosphate + L-Ornithine <=> L-Citrulline. Carbamoyl phosphate + L-Ornithine <=> Orthophosphate + L-Citrulline (R01398, EC 2.1.3.3). Catalysed by ornithine carbamoyltransferase: AL346_09320.
Step 2: L-Citrulline + L-Aspartate <=> N-(L-Arginino)succinate. ATP + L-Citrulline + L-Aspartate <=> AMP + Diphosphate + N-(L-Arginino)succinate (R01954, EC 6.3.4.5). Catalysed by argininosuccinate synthase: AL346_05890.
Step 3: N-(L-Arginino)succinate <=> L-Arginine + Fumarate. N-(L-Arginino)succinate <=> Fumarate + L-Arginine (R01086, EC 4.3.2.1). Catalysed by argininosuccinate lyase: AL346_07330, AL346_22185.

## GDP-Man biosynthesis, Fru-6P => GDP-Man (module M01000, complete in this genome)
Step 1: D-Fructose 6-phosphate <=> D-Mannose 6-phosphate. D-Mannose 6-phosphate <=> D-Fructose 6-phosphate (R00772, EC 5.3.1.8). Catalysed by mannose-1-phosphate guanylyltransferase / mannose-6-phosphate isomerase: cpsB (AL346_24250).
Step 2: D-Mannose 6-phosphate <=> D-Mannose 1-phosphate (R01818, EC 5.4.2.8). Catalysed by phosphomannomutase / phosphoglucomutase: AL346_06080.
Step 3: D-Mannose 1-phosphate <=> GDP-mannose. GTP + D-Mannose 1-phosphate <=> Diphosphate + GDP-mannose (R00885, EC 2.7.7.13). Catalysed by mannose-1-phosphate guanylyltransferase / mannose-6-phosphate isomerase: cpsB.

## Cysteine biosynthesis, serine => cysteine (module M00021, complete in this genome)
Step 1: L-Serine <=> O-Acetyl-L-serine. L-Serine + Acetyl-CoA <=> O-Acetyl-L-serine + CoA (R00586, EC 2.3.1.30). Catalysed by serine O-acetyltransferase: AL346_00850.
Step 2: O-Acetyl-L-serine + Hydrogen sulfide <=> L-Cysteine. O-Acetyl-L-serine + Hydrogen sulfide <=> L-Cysteine + Acetate (R00897, EC 2.5.1.47). Catalysed by cysteine synthase: AL346_01430, AL346_07355, AL346_11970, AL346_18105.

## Polyamine biosynthesis, arginine => ornithine => putrescine (module M00134, complete in this genome)
Step 1: L-Arginine <=> L-Ornithine. L-Arginine + H2O <=> L-Ornithine + Urea (R00551, EC 3.5.3.1). Catalysed by arginase: AL346_12585.
Step 2: L-Ornithine <=> Putrescine. L-Ornithine <=> Putrescine + CO2 (R00670, EC 4.1.1.17). Catalysed by ornithine decarboxylase: AL346_03735.

## Glutathione biosynthesis, glutamate => glutathione (module M00118, complete in this genome)
Step 1: L-Glutamate <=> gamma-L-Glutamyl-L-cysteine. ATP + L-Glutamate + L-Cysteine <=> ADP + Orthophosphate + gamma-L-Glutamyl-L-cysteine (R00894, EC 6.3.2.2). Catalysed by glutamate---cysteine ligase: AL346_12905; glutamate---cysteine ligase / carboxylate-amine ligase: AL346_12900.
Step 2: gamma-L-Glutamyl-L-cysteine <=> Glutathione. ATP + gamma-L-Glutamyl-L-cysteine + Glycine <=> ADP + Orthophosphate + Glutathione (R00497, EC 6.3.2.3). Catalysed by glutathione synthase: AL346_06695.

## Phosphate acetyltransferase-acetate kinase pathway, acetyl-CoA => acetate (module M00579, complete in this genome)
Step 1: Acetyl-CoA <=> Acetyl phosphate. Acetyl-CoA + Orthophosphate <=> CoA + Acetyl phosphate (R00230, EC 2.3.1.8). Catalysed by phosphate acetyltransferase: AL346_16095, AL346_17230.
Step 2: Acetyl phosphate <=> Acetate. ATP + Acetate <=> ADP + Acetyl phosphate (R00315, EC 2.7.2.1). Catalysed by acetate kinase: AL346_10555, AL346_16100, AL346_17235.

## CAM (Crassulacean acid metabolism), light (module M00169, complete in this genome)
Step 1: (S)-Malate <=> Pyruvate + CO2. (S)-Malate + NADP+ <=> Pyruvate + CO2 + NADPH + H+ (R00216, EC 1.1.1.40). Catalysed by malate dehydrogenase (oxaloacetate-decarboxylating)(NADP+): AL346_06555, AL346_19725.
Step 2: Pyruvate <=> Phosphoenolpyruvate. ATP + Pyruvate + Orthophosphate <=> AMP + Phosphoenolpyruvate + Diphosphate (R00206, EC 2.7.9.1). Catalysed by pyruvate, orthophosphate dikinase: AL346_13270.

## Proline degradation, proline => glutamate (module M00970, complete in this genome)
Step 1: L-Proline <=> (S)-1-Pyrroline-5-carboxylate. L-Proline + Quinone <=> (S)-1-Pyrroline-5-carboxylate + Hydroquinone (R01253, EC 1.5.5.2). Catalysed by RHH-type transcriptional regulator, proline utilization regulon repressor / proline dehydrogenase / delta 1-pyrroline-5-carboxylate dehydrogenase: AL346_08760.
Step 2: (S)-1-Pyrroline-5-carboxylate <=> L-Glutamate 5-semialdehyde. L-Glutamate 5-semialdehyde <=> (S)-1-Pyrroline-5-carboxylate + H2O (R03314). Non-enzymatic.
Step 3: L-Glutamate 5-semialdehyde <=> L-Glutamate. L-Glutamate 5-semialdehyde + NADP+ + H2O <=> L-Glutamate + NADPH + H+ (R13148, EC 1.2.1.88). Catalysed by RHH-type transcriptional regulator, proline utilization regulon repressor / proline dehydrogenase / delta 1-pyrroline-5-carboxylate dehydrogenase: AL346_08760.

## UDP-GlcA/GalA biosynthesis, UDP-Glc => UDP-GlcA => UDP-GalA (module M00999, complete in this genome)
Step 1: UDP-glucose <=> UDP-glucuronate. UDP-glucose + H2O + 2 NAD+ <=> UDP-glucuronate + 2 NADH + 2 H+ (R00286, EC 1.1.1.22). Catalysed by UDPglucose 6-dehydrogenase: AL346_17050, AL346_19555.
Step 2: UDP-glucuronate <=> UDP-D-galacturonate (R01385, EC 5.1.3.6). Catalysed by UDP-glucuronate 4-epimerase: AL346_03970.

## beta-Oxidation (module M00087, partly present)
Step 1: Palmitoyl-CoA <=> trans-Hexadec-2-enoyl-CoA. Palmitoyl-CoA + FAD <=> trans-Hexadec-2-enoyl-CoA + FADH2 (R01279, EC 1.3.8.7). Catalysed by acyl-CoA dehydrogenase: AL346_22460, AL346_23450.
Step 2: trans-Hexadec-2-enoyl-CoA <=> (S)-3-Hydroxyhexadecanoyl-CoA. (S)-3-Hydroxyhexadecanoyl-CoA <=> trans-Hexadec-2-enoyl-CoA + H2O (R04738, EC 4.2.1.17). Catalysed by enoyl-CoA hydratase: AL346_06750; 3-hydroxyacyl-CoA dehydrogenase / enoyl-CoA hydratase / 3-hydroxybutyryl-CoA epimerase: AL346_05740.
Step 3: (S)-3-Hydroxyhexadecanoyl-CoA <=> 3-Oxopalmitoyl-CoA. (S)-3-Hydroxyhexadecanoyl-CoA + NAD+ <=> 3-Oxopalmitoyl-CoA + NADH + H+ (R04737, EC 1.1.1.35). Catalysed by 3-hydroxyacyl-CoA dehydrogenase / enoyl-CoA hydratase / 3-hydroxybutyryl-CoA epimerase: AL346_05740.
Step 4: 3-Oxopalmitoyl-CoA <=> Tetradecanoyl-CoA + Acetyl-CoA. Reaction R03991. No gene is listed for this step.
Step 5: Tetradecanoyl-CoA <=> trans-Tetradec-2-enoyl-CoA. Tetradecanoyl-CoA + FAD <=> trans-Tetradec-2-enoyl-CoA + FADH2 (R03990, EC 1.3.8.7). Catalysed by acyl-CoA dehydrogenase: AL346_22460, AL346_23450.
Step 6: trans-Tetradec-2-enoyl-CoA <=> (S)-3-Hydroxytetradecanoyl-CoA. (S)-3-Hydroxytetradecanoyl-CoA <=> trans-Tetradec-2-enoyl-CoA + H2O (R04740, EC 4.2.1.17). Catalysed by enoyl-CoA hydratase: AL346_06750; 3-hydroxyacyl-CoA dehydrogenase / enoyl-CoA hydratase / 3-hydroxybutyryl-CoA epimerase: AL346_05740.
Step 7: (S)-3-Hydroxytetradecanoyl-CoA <=> 3-Oxotetradecanoyl-CoA. (S)-3-Hydroxytetradecanoyl-CoA + NAD+ <=> 3-Oxotetradecanoyl-CoA + NADH (R04739, EC 1.1.1.35). Catalysed by 3-hydroxyacyl-CoA dehydrogenase / enoyl-CoA hydratase / 3-hydroxybutyryl-CoA epimerase: AL346_05740.
Step 8: 3-Oxotetradecanoyl-CoA <=> Lauroyl-CoA + Acetyl-CoA. Reaction R03858. No gene is listed for this step.
Step 9: Lauroyl-CoA <=> 2-trans-Dodecenoyl-CoA. Lauroyl-CoA + FAD <=> 2-trans-Dodecenoyl-CoA + FADH2 (R03857, EC 1.3.8.7). Catalysed by acyl-CoA dehydrogenase: AL346_22460, AL346_23450.
Step 10: 2-trans-Dodecenoyl-CoA <=> (S)-3-Hydroxydodecanoyl-CoA. (S)-3-Hydroxydodecanoyl-CoA <=> 2-trans-Dodecenoyl-CoA + H2O (R04170, EC 4.2.1.17). Catalysed by enoyl-CoA hydratase: AL346_06750; 3-hydroxyacyl-CoA dehydrogenase / enoyl-CoA hydratase / 3-hydroxybutyryl-CoA epimerase: AL346_05740.
Step 11: (S)-3-Hydroxydodecanoyl-CoA <=> 3-Oxododecanoyl-CoA. (S)-3-Hydroxydodecanoyl-CoA + NAD+ <=> 3-Oxododecanoyl-CoA + NADH + H+ (R04741, EC 1.1.1.35). Catalysed by 3-hydroxyacyl-CoA dehydrogenase / enoyl-CoA hydratase / 3-hydroxybutyryl-CoA epimerase: AL346_05740.
Step 12: 3-Oxododecanoyl-CoA <=> Decanoyl-CoA + Acetyl-CoA. Reaction R04742. No gene is listed for this step.
Step 13: Decanoyl-CoA <=> trans-Dec-2-enoyl-CoA. Decanoyl-CoA + FAD <=> trans-Dec-2-enoyl-CoA + FADH2 (R04754, EC 1.3.8.7). Catalysed by acyl-CoA dehydrogenase: AL346_22460, AL346_23450.
Step 14: trans-Dec-2-enoyl-CoA <=> (S)-Hydroxydecanoyl-CoA. (S)-Hydroxydecanoyl-CoA <=> trans-Dec-2-enoyl-CoA + H2O (R04744, EC 4.2.1.17). Catalysed by enoyl-CoA hydratase: AL346_06750; 3-hydroxyacyl-CoA dehydrogenase / enoyl-CoA hydratase / 3-hydroxybutyryl-CoA epimerase: AL346_05740.
Step 15: (S)-Hydroxydecanoyl-CoA <=> 3-Oxodecanoyl-CoA. Reaction R04743. No gene is listed for this step.
Step 16: 3-Oxodecanoyl-CoA <=> Octanoyl-CoA + Acetyl-CoA. Reaction R03778. No gene is listed for this step.
Step 17: Octanoyl-CoA <=> trans-Oct-2-enoyl-CoA. Octanoyl-CoA + FAD <=> trans-Oct-2-enoyl-CoA + FADH2 (R03777, EC 1.3.8.7). Catalysed by acyl-CoA dehydrogenase: AL346_22460, AL346_23450.
Step 18: trans-Oct-2-enoyl-CoA <=> (S)-3-Hydroxyoctanoyl-CoA. (S)-3-Hydroxyoctanoyl-CoA <=> trans-Oct-2-enoyl-CoA + H2O (R04746, EC 4.2.1.17). Catalysed by enoyl-CoA hydratase: AL346_06750; 3-hydroxyacyl-CoA dehydrogenase / enoyl-CoA hydratase / 3-hydroxybutyryl-CoA epimerase: AL346_05740.
Step 19: (S)-3-Hydroxyoctanoyl-CoA <=> 3-Oxooctanoyl-CoA. (S)-3-Hydroxyoctanoyl-CoA + NAD+ <=> 3-Oxooctanoyl-CoA + NADH + H+ (R04745, EC 1.1.1.35). Catalysed by 3-hydroxyacyl-CoA dehydrogenase / enoyl-CoA hydratase / 3-hydroxybutyryl-CoA epimerase: AL346_05740.
Step 20: 3-Oxooctanoyl-CoA <=> Hexanoyl-CoA + Acetyl-CoA. Reaction R04747. No gene is listed for this step.
Step 21: Hexanoyl-CoA <=> trans-Hex-2-enoyl-CoA. Hexanoyl-CoA + FAD <=> trans-Hex-2-enoyl-CoA + FADH2 (R04751, EC 1.3.8.7). Catalysed by acyl-CoA dehydrogenase: AL346_22460, AL346_23450.
Step 22: trans-Hex-2-enoyl-CoA <=> (S)-Hydroxyhexanoyl-CoA. (S)-Hydroxyhexanoyl-CoA <=> trans-Hex-2-enoyl-CoA + H2O (R04749, EC 4.2.1.17). Catalysed by enoyl-CoA hydratase: AL346_06750; 3-hydroxyacyl-CoA dehydrogenase / enoyl-CoA hydratase / 3-hydroxybutyryl-CoA epimerase: AL346_05740.
Step 23: (S)-Hydroxyhexanoyl-CoA <=> 3-Oxohexanoyl-CoA. (S)-Hydroxyhexanoyl-CoA + NAD+ <=> 3-Oxohexanoyl-CoA + NADH + H+ (R04748, EC 1.1.1.35). Catalysed by 3-hydroxyacyl-CoA dehydrogenase / enoyl-CoA hydratase / 3-hydroxybutyryl-CoA epimerase: AL346_05740.
Step 24: 3-Oxohexanoyl-CoA <=> Butanoyl-CoA + Acetyl-CoA. Acetyl-CoA + Butanoyl-CoA <=> CoA + 3-Oxohexanoyl-CoA (R01177, EC 2.3.1.9). Catalysed by acetyl-CoA C-acetyltransferase: AL346_05745, AL346_09265, AL346_09395.
Step 25: Butanoyl-CoA <=> Crotonoyl-CoA. Butanoyl-CoA + FAD <=> FADH2 + Crotonoyl-CoA (R01175, EC 1.3.8.7). Catalysed by acyl-CoA dehydrogenase: AL346_22460, AL346_23450.
Step 26: Crotonoyl-CoA <=> (S)-3-Hydroxybutanoyl-CoA. (S)-3-Hydroxybutanoyl-CoA <=> Crotonoyl-CoA + H2O (R03026, EC 4.2.1.17). Catalysed by enoyl-CoA hydratase: AL346_06750; 3-hydroxyacyl-CoA dehydrogenase / enoyl-CoA hydratase / 3-hydroxybutyryl-CoA epimerase: AL346_05740.
Step 27: (S)-3-Hydroxybutanoyl-CoA <=> Acetoacetyl-CoA. (S)-3-Hydroxybutanoyl-CoA + NAD+ <=> Acetoacetyl-CoA + NADH + H+ (R01975, EC 1.1.1.35). Catalysed by 3-hydroxyacyl-CoA dehydrogenase / enoyl-CoA hydratase / 3-hydroxybutyryl-CoA epimerase: AL346_05740.
Step 28: Acetoacetyl-CoA <=> Acetyl-CoA. 2 Acetyl-CoA <=> CoA + Acetoacetyl-CoA (R00238, EC 2.3.1.9). Catalysed by acetyl-CoA C-acetyltransferase: AL346_05745, AL346_09265, AL346_09395.

## 3-Hydroxypropionate bi-cycle (module M00376, partly present)
Step 1: Acetyl-CoA <=> Malonyl-CoA. Reaction R00742 (AL346_17355, AL346_07520, AL346_07865, AL346_17360), as in step 1 of module M00082.
Step 2: Malonyl-CoA <=> 3-Oxopropanoate. Reaction R00740. No gene is listed for this step.
Step 3: 3-Oxopropanoate <=> 3-Hydroxypropanoate. 3-Hydroxypropanoate + NADP+ <=> 3-Oxopropanoate + NADPH + H+ (R09289, EC 1.1.1.-). Catalysed by 3-hydroxy acid dehydrogenase / malonic semialdehyde reductase: AL346_05170.
Step 4: 3-Hydroxypropanoate <=> 3-Hydroxypropionyl-CoA. Reaction R09286. No gene is listed for this step.
Step 5: 3-Hydroxypropionyl-CoA <=> Propenoyl-CoA. 3-Hydroxypropionyl-CoA <=> Propenoyl-CoA + H2O (R03045, EC 4.2.1.17). Catalysed by enoyl-CoA hydratase: AL346_06750; 3-hydroxyacyl-CoA dehydrogenase / enoyl-CoA hydratase / 3-hydroxybutyryl-CoA epimerase: AL346_05740.
Step 6: Propenoyl-CoA <=> Propanoyl-CoA. Propanoyl-CoA + NADP+ <=> Propenoyl-CoA + NADPH + H+ (R00919, EC 1.3.1.-). Catalysed by acrylyl-CoA reductase (NADPH): AL346_13320.
Step 7: Propanoyl-CoA <=> (S)-Methylmalonyl-CoA. Reaction R01859 (AL346_00380, AL346_00410), as in step 1 of module M00741.
Step 8: (S)-Methylmalonyl-CoA <=> (R)-Methylmalonyl-CoA. Reaction R02765 (AL346_17650), as in step 2 of module M00741.
Step 9: (R)-Methylmalonyl-CoA <=> Succinyl-CoA. Reaction R00833 (AL346_17110, AL346_17120), as in step 3 of module M00741.
Step 10: Succinyl-CoA <=> Succinate. Reaction R00406. No gene is listed for this step.
Step 11: Succinate <=> Fumarate. Reaction R02164 (AL346_08895, AL346_08890, AL346_08905, AL346_08900), as in step 8 of module M00009.
Step 12: Fumarate <=> (S)-Malate. Reaction R01082 (AL346_03625, AL346_01700), as in step 9 of module M00009.
Step 13: (S)-Malate <=> L-Malyl-CoA. Reaction R00406. No gene is listed for this step.
Step 14: L-Malyl-CoA <=> Acetyl-CoA + Glyoxylate (R00473, EC 4.1.3.24). Catalysed by malyl-CoA/(S)-citramalyl-CoA lyase: AL346_17425.
Step 15: From the product of step 6: Propanoyl-CoA <=> L-erythro-3-Methylmalyl-CoA. Propanoyl-CoA + Glyoxylate <=> L-erythro-3-Methylmalyl-CoA (R00934, EC 4.1.3.24). Catalysed by malyl-CoA/(S)-citramalyl-CoA lyase: AL346_17425.
Step 16: L-erythro-3-Methylmalyl-CoA <=> 2-Methylfumaryl-CoA. L-erythro-3-Methylmalyl-CoA <=> 2-Methylfumaryl-CoA + H2O (R05076, EC 4.2.1.148). Catalysed by 2-methylfumaryl-CoA hydratase: AL346_08910.
Step 17: 2-Methylfumaryl-CoA <=> 3-Methylfumaryl-CoA. Reaction R09283. No gene is listed for this step.
Step 18: 3-Methylfumaryl-CoA <=> (3S)-Citramalyl-CoA. 3-Methylfumaryl-CoA + H2O <=> (3S)-Citramalyl-CoA (R09282, EC 4.2.1.153). Catalysed by 3-methylfumaryl-CoA hydratase: AL346_22455.
Step 19: (3S)-Citramalyl-CoA <=> Acetyl-CoA + Pyruvate (R00237, EC 4.1.3.25). Catalysed by malyl-CoA/(S)-citramalyl-CoA lyase: AL346_17425.

## Reductive pentose phosphate cycle (Calvin cycle) (module M00165, partly present)
Step 1: CO2 + D-Ribulose 1,5-bisphosphate <=> 3-Phospho-D-glycerate. Reaction R00024. No gene is listed for this step.
Step 2: 3-Phospho-D-glycerate <=> 3-Phospho-D-glyceroyl phosphate. Reaction R01512 (pgk), as in step 7 of module M00001.
Step 3: 3-Phospho-D-glyceroyl phosphate <=> D-Glyceraldehyde 3-phosphate. Reaction R01061 (gapA, AL346_10520), as in step 6 of module M00001. Alternatively: Reaction R01063 (AL346_10520), as in step 6 of module M00001.
Step 4: D-Glyceraldehyde 3-phosphate <=> Glycerone phosphate. Reaction R01015 (AL346_17850), as in step 5 of module M00001.
Step 5: D-Glyceraldehyde 3-phosphate + Glycerone phosphate <=> D-Fructose 1,6-bisphosphate. Reaction R01068 (AL346_03110, AL346_22220), as in step 4 of module M00001.
Step 6: D-Fructose 1,6-bisphosphate <=> D-Fructose 6-phosphate. Reaction R00762 (glpX), as in step 8 of module M00003.
Step 7: D-Fructose 6-phosphate + D-Glyceraldehyde 3-phosphate <=> D-Erythrose 4-phosphate + D-Xylulose 5-phosphate. Reaction R01067 (AL346_03090), as in step 1 of module M00007.
Step 8: D-Erythrose 4-phosphate + Glycerone phosphate <=> Sedoheptulose 1,7-bisphosphate. Sedoheptulose 1,7-bisphosphate <=> Glycerone phosphate + D-Erythrose 4-phosphate (R01829, EC 4.1.2.13). Catalysed by fructose-bisphosphate aldolase, class II: AL346_03110, AL346_22220.
Step 9: From the product of step 7: D-Erythrose 4-phosphate + D-Fructose 6-phosphate <=> Sedoheptulose 7-phosphate + D-Glyceraldehyde 3-phosphate. Reaction R08575 (AL346_08065), as in step 2 of module M00007.
Step 10: From the product of step 8: Sedoheptulose 1,7-bisphosphate <=> Sedoheptulose 7-phosphate. Sedoheptulose 1,7-bisphosphate + H2O <=> Sedoheptulose 7-phosphate + Orthophosphate (R01845, EC 3.1.3.11, 3.1.3.37). Catalysed by fructose-1,6-bisphosphatase II / sedoheptulose-1,7-bisphosphatase: glpX.
Step 11: Sedoheptulose 7-phosphate + D-Glyceraldehyde 3-phosphate <=> D-Ribose 5-phosphate + D-Xylulose 5-phosphate. Reaction R01641 (AL346_03090), as in step 3 of module M00007.
Step 12: D-Ribose 5-phosphate <=> D-Ribulose 5-phosphate. Reaction R01056 (AL346_14400), as in step 5 of module M00007.
Step 13: From the product of step 11: D-Xylulose 5-phosphate <=> D-Ribulose 5-phosphate. Reaction R01529 (AL346_01110), as in step 4 of module M00007.
Step 14: D-Ribulose 5-phosphate <=> D-Ribulose 1,5-bisphosphate. Reaction R01523. No gene is listed for this step.

## Ethylmalonyl pathway (module M00373, partly present)
Step 1: Acetyl-CoA <=> Acetoacetyl-CoA. Reaction R00238 (AL346_05745, AL346_09265, AL346_09395), as in step 28 of module M00087.
Step 2: Acetoacetyl-CoA <=> (R)-3-Hydroxybutanoyl-CoA. (R)-3-Hydroxybutanoyl-CoA + NADP+ <=> Acetoacetyl-CoA + NADPH + H+ (R01977, EC 1.1.1.36). Catalysed by acetoacetyl-CoA reductase: AL346_09260.
Step 3: (R)-3-Hydroxybutanoyl-CoA <=> Crotonoyl-CoA. (R)-3-Hydroxybutanoyl-CoA <=> Crotonoyl-CoA + H2O (R03027, EC 4.2.1.55). Catalysed by 3-hydroxybutyryl-CoA dehydratase: AL346_12730.
Step 4: Crotonoyl-CoA <=> (2S)-Ethylmalonyl-CoA. (2S)-Ethylmalonyl-CoA + NADP+ <=> Crotonoyl-CoA + CO2 + NADPH + H+ (R09291, EC 1.3.1.85). Catalysed by crotonyl-CoA carboxylase/reductase: AL346_09685.
Step 5: (2S)-Ethylmalonyl-CoA <=> (2R)-Ethylmalonyl-CoA (R09979, EC 5.1.99.1). Catalysed by methylmalonyl-CoA/ethylmalonyl-CoA epimerase: AL346_17650.
Step 6: (2R)-Ethylmalonyl-CoA <=> (2S)-Methylsuccinyl-CoA (R09292, EC 5.4.99.63). Catalysed by ethylmalonyl-CoA mutase: AL346_09690.
Step 7: (2S)-Methylsuccinyl-CoA <=> 2-Methylfumaryl-CoA. Reaction R09293. No gene is listed for this step.
Step 8: 2-Methylfumaryl-CoA <=> L-erythro-3-Methylmalyl-CoA. Reaction R05076 (AL346_08910), as in step 16 of module M00376.
Step 9: L-erythro-3-Methylmalyl-CoA <=> Propanoyl-CoA + Glyoxylate. Reaction R00934 (AL346_17425), as in step 15 of module M00376.
Step 10: Glyoxylate <=> L-Malyl-CoA. Reaction R00473 (AL346_17425), as in step 14 of module M00376.
Step 11: L-Malyl-CoA <=> (S)-Malate. Reaction R10612. No gene is listed for this step.
Step 12: From the product of step 9: Propanoyl-CoA <=> (S)-Methylmalonyl-CoA. Reaction R01859 (AL346_00380, AL346_00410), as in step 1 of module M00741.
Step 13: (S)-Methylmalonyl-CoA <=> (R)-Methylmalonyl-CoA. Reaction R02765 (AL346_17650), as in step 2 of module M00741.
Step 14: (R)-Methylmalonyl-CoA <=> Succinyl-CoA. Reaction R00833 (AL346_17110, AL346_17120), as in step 3 of module M00741.

## Tetrahydrofolate biosynthesis, GTP => THF (module M00126, partly present)
Step 1: GTP <=> Formamidopyrimidine nucleoside triphosphate. GTP + H2O <=> Formamidopyrimidine nucleoside triphosphate (R00428, EC 3.5.4.16). Catalysed by GTP cyclohydrolase IA: AL346_00785.
Step 2: Formamidopyrimidine nucleoside triphosphate <=> 2,5-Diaminopyrimidine nucleoside triphosphate. Formamidopyrimidine nucleoside triphosphate + H2O <=> 2,5-Diaminopyrimidine nucleoside triphosphate + Formate (R05046, EC 3.5.4.16). Catalysed by GTP cyclohydrolase IA: AL346_00785.
Step 3: 2,5-Diaminopyrimidine nucleoside triphosphate <=> 2,5-Diamino-6-(5'-triphosphoryl-3',4'-trihydroxy-2'-oxopentyl)-amino-4-oxopyrimidine (R05048, EC 3.5.4.16). Catalysed by GTP cyclohydrolase IA: AL346_00785.
Step 4: 2,5-Diamino-6-(5'-triphosphoryl-3',4'-trihydroxy-2'-oxopentyl)-amino-4-oxopyrimidine <=> 7,8-Dihydroneopterin 3'-triphosphate. 7,8-Dihydroneopterin 3'-triphosphate + H2O <=> 2,5-Diamino-6-(5'-triphosphoryl-3',4'-trihydroxy-2'-oxopentyl)-amino-4-oxopyrimidine (R04639, EC 3.5.4.16). Catalysed by GTP cyclohydrolase IA: AL346_00785.
Step 5: 7,8-Dihydroneopterin 3'-triphosphate <=> Dihydroneopterin phosphate. Reaction R04638. No gene is listed for this step.
Step 6: Dihydroneopterin phosphate <=> 7,8-Dihydroneopterin. Reaction R04621. No gene is listed for this step.
Step 7: 7,8-Dihydroneopterin <=> 6-(Hydroxymethyl)-7,8-dihydropterin. 7,8-Dihydroneopterin <=> Glycolaldehyde + 6-(Hydroxymethyl)-7,8-dihydropterin (R03504, EC 4.1.2.25). Catalysed by 7,8-dihydroneopterin aldolase/epimerase/oxygenase: AL346_17130.
Step 8: 6-(Hydroxymethyl)-7,8-dihydropterin <=> 6-Hydroxymethyl-7,8-dihydropterin diphosphate. ATP + 6-(Hydroxymethyl)-7,8-dihydropterin <=> AMP + 6-Hydroxymethyl-7,8-dihydropterin diphosphate (R03503, EC 2.7.6.3). Catalysed by 2-amino-4-hydroxy-6-hydroxymethyldihydropteridine diphosphokinase: AL346_17125.
Step 9: From the product of step 7: 6-(Hydroxymethyl)-7,8-dihydropterin <=> Dihydropteroate. 6-(Hydroxymethyl)-7,8-dihydropterin + 4-Aminobenzoate <=> Dihydropteroate + H2O (R03066, EC 2.5.1.15). Catalysed by dihydropteroate synthase: AL346_17135.
Step 10: From the product of step 8: 6-Hydroxymethyl-7,8-dihydropterin diphosphate <=> Dihydropteroate. 6-Hydroxymethyl-7,8-dihydropterin diphosphate + 4-Aminobenzoate <=> Diphosphate + Dihydropteroate (R03067, EC 2.5.1.15). Catalysed by dihydropteroate synthase: AL346_17135.
Step 11: Dihydropteroate <=> Dihydrofolate. ATP + Dihydropteroate + L-Glutamate <=> ADP + Orthophosphate + Dihydrofolate (R02237, EC 6.3.2.12, 6.3.2.17). Catalysed by dihydrofolate synthase / folylpolyglutamate synthase: AL346_07870.
Step 12: Dihydrofolate <=> Tetrahydrofolate. Tetrahydrofolate + NAD+ <=> Dihydrofolate + NADH + H+ (R00936, EC 1.5.1.3). Catalysed by dihydrofolate reductase: AL346_01680. Alternatively: Tetrahydrofolate + NADP+ <=> Dihydrofolate + NADPH + H+ (R00939, EC 1.5.1.3). Catalysed by dihydrofolate reductase: AL346_01680.

## Cobalamin biosynthesis, anaerobic, uroporphyrinogen III => sirohydrochlorin => cobyrinate a,c-diamide (module M00924, partly present)
Step 1: Uroporphyrinogen III <=> Precorrin 2. 2 S-Adenosyl-L-methionine + Uroporphyrinogen III <=> 2 S-Adenosyl-L-homocysteine + Precorrin 2 (R03194, EC 2.1.1.107). Catalysed by uroporphyrin-III C-methyltransferase / precorrin-2 dehydrogenase / sirohydrochlorin ferrochelatase: AL346_05650, AL346_14650; uroporphyrin-III C-methyltransferase: AL346_09560.
Step 2: Precorrin 2 <=> Sirohydrochlorin. Precorrin 2 + NAD+ <=> Sirohydrochlorin + NADH + H+ (R03947, EC 1.3.1.76). Catalysed by uroporphyrin-III C-methyltransferase / precorrin-2 dehydrogenase / sirohydrochlorin ferrochelatase: AL346_05650, AL346_14650.
Step 3: Sirohydrochlorin <=> Cobalt-sirohydrochlorin. Reaction R05807. No gene is listed for this step.
Step 4: Cobalt-sirohydrochlorin <=> Cobalt-factor III. Cobalt-sirohydrochlorin + S-Adenosyl-L-methionine <=> Cobalt-factor III + S-Adenosyl-L-homocysteine (R05808, EC 2.1.1.151). Catalysed by precorrin-2/cobalt-factor-2 C20-methyltransferase: AL346_09530.
Step 5: Cobalt-factor III <=> Cobalt-precorrin 4. S-Adenosyl-L-methionine + Cobalt-factor III + Reduced acceptor <=> S-Adenosyl-L-homocysteine + Cobalt-precorrin 4 + Acceptor (R11580, EC 2.1.1.272). Catalysed by precorrin-3B C17-methyltransferase / cobalt-factor III methyltransferase: AL346_09535.
Step 6: Cobalt-precorrin 4 <=> Cobalt-precorrin 5A. Cobalt-precorrin 4 + S-Adenosyl-L-methionine <=> Cobalt-precorrin 5A + S-Adenosyl-L-homocysteine (R05810, EC 2.1.1.271). Catalysed by precorrin-4/cobalt-precorrin-4 C11-methyltransferase: AL346_09555.
Step 7: Cobalt-precorrin 5A <=> Cobalt-precorrin 5B. Cobalt-precorrin 5A + H2O <=> Cobalt-precorrin 5B + Acetaldehyde (R07772, EC 3.7.1.12). Catalysed by cobalt-precorrin 5A hydrolase: AL346_09550.
Step 8: Cobalt-precorrin 5B <=> Cobalt-precorrin 6. Reaction R07773. No gene is listed for this step.
Step 9: Cobalt-precorrin 6 <=> Cobalt-dihydro-precorrin 6. Cobalt-precorrin 6 + NADH + H+ <=> Cobalt-dihydro-precorrin 6 + NAD+ (R05812, EC 1.3.1.106). Catalysed by precorrin-6A/cobalt-precorrin-6A reductase: AL346_09540.
Step 10: Cobalt-dihydro-precorrin 6 <=> Cobalt-precorrin 7. Cobalt-dihydro-precorrin 6 + S-Adenosyl-L-methionine <=> Cobalt-precorrin 7 + S-Adenosyl-L-homocysteine + CO2 (R07774, EC 2.1.1.196). Catalysed by precorrin-6B C5,15-methyltransferase / cobalt-precorrin-6B C5,C15-methyltransferase: AL346_09545.
